1950427.0 (lanl/friendlyNets): Terpenoid backbone biosynthesis
Organism: Bacteroidales bacterium UBA1745
16 reactions and 7 genes.
The model file names no subsystems; reactions are grouped by the subsystem or pathway that their identifiers have in BiGG, VMH, KEGG or MetaCyc, so a group may be only a fragment of its pathway.

reaction | equation | compartment | EC | gene rule | PMID
rxn01501_c0: (R)-Mevalonate:NADP+ oxidoreductase (CoA acylating) | 2 NADPH + 2 H+ + HMG-CoA => Mevalonic acid + 2 NADP + CoA | cytosol | 1.1.1.34 | MDA3822114.1 | -
rxn00829_c0: ATP:(R)-5-diphosphomevalonate carboxy-lyase (adding ATP; isopentenyl-diphosphate-forming) | 5-diphosphomevalonate + ATP => ADP + Phosphate + CO2 + Isopentenyldiphosphate | cytosol | 4.1.1.33 | MDA3822112.1 | -
rxn01486_c0: trans,trans-Farnesyl-diphosphate:isopentenyl-diphosphate farnesyltranstransferase | Isopentenyldiphosphate + Farnesyldiphosphate => Geranylgeranyl diphosphate + PPi + H+ | cytosol | 2.5.1.29 | MDA3824179.1 | -
rxn00830_c0: Isopentenyl-diphosphate delta3-delta2-isomerase | Isopentenyldiphosphate => DMAPP | cytosol | 5.3.3.2 | - | -
rxn01213_c0: Dimethylallyl-diphosphate:isopentenyl-diphosphate | Isopentenyldiphosphate + DMAPP => Geranyldiphosphate + PPi + H+ | cytosol | 2.5.1.1 | - | -
rxn01466_c0: Geranyl-diphosphate:isopentenyl-diphosphate geranyltrans-transferase | Isopentenyldiphosphate + Geranyldiphosphate => PPi + H+ + Farnesyldiphosphate | cytosol | 2.5.1.10 | - | -
rxn16108_c0: (2E,6E)-farnesyl-diphosphate:isopentenyl-diphosphate farnesyltranstransferase (adding 4 isopentenyl units) | 4 Isopentenyldiphosphate + Farnesyldiphosphate => 4 PPi + 4 H+ + all-trans-Heptaprenyl diphosphate | cytosol | 2.5.1.30 | - | -
rxn04308_c0: (2E,6E)-farnesyl-diphosphate:isopentenyl-diphosphate cistransferase (adding 8 isopentenyl units) | 7 Isopentenyldiphosphate + trans,trans,cis-Geranylgeranyl diphosphate => 7 PPi + 7 H+ + Bactoprenyl diphosphate | cytosol | 2.5.1.31 | - | -
rxn03958_c0: 1-Deoxy-D-xylulose-5-phosphate isomeroreductase | NADPH + H+ + 1-deoxy-D-xylulose5-phosphate => NADP + 2-C-methyl-D-erythritol4-phosphate | cytosol | 1.1.1.267 | - | -
rxn03907_c0: CTP: 2-C-Methyl-D-erythritol 4-phosphate cytidylyltransferase | 2-C-methyl-D-erythritol4-phosphate + CTP => PPi + 4--cytidine5-diphospho-2-C-methyl-D-erythritol | cytosol | 2.7.7.60 | MDA3821075.1 | -
rxn03908_c0: ATP:4-(Cytidine 5'-diphospho)-2-C-methyl-D-erythritol 2-phosphotransferase | 4--cytidine5-diphospho-2-C-methyl-D-erythritol + ATP => ADP + H+ + 2-phospho-4--cytidine5-diphospho-2-C-methyl-D-erythritol | cytosol | 2.7.1.148 | MDA3823134.1 | -
rxn03910_c0: 2-Phospho-4-(cytidine 5'-diphospho)-2-C-methyl-D-erythritol CMP-lyase (cyclizing) | 2-phospho-4--cytidine5-diphospho-2-C-methyl-D-erythritol <=> 2-C-methyl-D-erythritol2-4-cyclodiphosphate + CMP | cytosol | 4.6.1.12 | MDA3823825.1 | -
rxn14070_c0: (E)-4-hydroxy-3-methylbut-2-en-1-yl-diphosphate:oxidized ferredoxinoxidoreductase (hydrating) | 2 H+ + 2-C-methyl-D-erythritol2-4-cyclodiphosphate + 2 Reducedferredoxin => H2O + 1-Hydroxy-2-methyl-2-butenyl 4-diphosphate + 2 Oxidizedferredoxin | cytosol | 1.17.7.1 | - | -
rxn08352_c0: 1-hydroxy-2-methyl-2-(E)-butenyl 4-diphosphate reductase (dmpp) | 1-Hydroxy-2-methyl-2-butenyl 4-diphosphate + NADH + H+ => DMAPP + H2O + NAD | cytosol | 1.17.1.2 | MDA3823721.1 | -
rxn04113_c0: isopentenyl-diphosphate:NAD(P)+ oxidoreductase | NADPH + H+ + 1-Hydroxy-2-methyl-2-butenyl 4-diphosphate => H2O + NADP + Isopentenyldiphosphate | cytosol | 1.17.1.2 | MDA3823721.1 | -
rxn20839_c0: isopentenyl phosphate kinase | ATP + H+ + Isopentenyl phosphate => ADP + Isopentenyldiphosphate | cytosol | 2.7.4.-, 2.7.4.26 | - | -

Genes: MDA3824179.1, MDA3822114.1, MDA3823825.1, MDA3823134.1, MDA3823721.1, MDA3822112.1, MDA3821075.1